Cardiolipin Biosynthesis CL(8:0/14:0/15:0/16:0) (SMP0308884)

Organism: Mus musculus
Category: Metabolite Pathway / Metabolic

Description
Cardiolipin (CL) is an important component of the inner mitochondrial membrane where it constitutes about 20% of the total lipid composition. It is essential for the optimal function of numerous enzymes that are involved in mitochondrial energy metabolism (Wikipedia). Cardiolipin biosynthesis occurs mainly in the mitochondria, but there also exists an alternative synthesis route for CDP-diacylglycerol that takes place in the endoplasmic reticulum. This second route may supplement this pathway. All membrane-localized enzymes are coloured dark green in the image. First, dihydroxyacetone phosphate (or glycerone phosphate) from glycolysis is used by the cytosolic enzyme glycerol-3-phosphate dehydrogenase [NAD(+)] to synthesize sn-glycerol 3-phosphate. Second, the mitochondrial outer membrane enzyme glycerol-3-phosphate acyltransferase esterifies an acyl-group to the sn-1 position of sn-glycerol 3-phosphate to form 1-acyl-sn-glycerol 3-phosphate (lysophosphatidic acid or LPA). Third, the enzyme 1-acyl-sn-glycerol-3-phosphate acyltransferase converts LPA into phosphatidic acid (PA or 1,2-diacyl-sn-glycerol 3-phosphate) by esterifying an acyl-group to the sn-2 position of the glycerol backbone. PA is then transferred to the inner mitochondrial membrane to continue cardiolipin synthesis. Fourth, magnesium-dependent phosphatidate cytidylyltransferase catalyzes the conversion of PA into CDP-diacylglycerol. Fifth, CDP-diacylglycerol--glycerol-3-phosphate 3-phosphatidyltransferase synthesizes phosphatidylglycerophosphate (PGP). Sixth, phosphatidylglycerophosphatase and protein-tyrosine phosphatase dephosphorylates PGP to form phosphatidylglycerol (PG). Last, cardiolipin synthase catalyzes the synthesis of cardiolipin by transferring a phosphatidyl group from a second CDP-diacylglycerol to PG. It requires a divalent metal cation cofactor.

References
PMID 3027100, PMID 3755721, PMID 3015943, PMID 1721057, PMID 16682971, PMID 16141072